SRR9222001.asm1 (Gibbons-Lab/2021_microbiome_course_data): Vitamin B12 and protoheme metabolism
Organism: an organism or community that the file does not name
3 reactions and 2 genes.
The model file names no subsystems; reactions are grouped by the subsystem or pathway that their identifiers have in BiGG, VMH, KEGG or MetaCyc, so a group may be only a fragment of its pathway.

1. GDOCBIK
   Adenosyl cobinamide + GTP <=> Adenosyl cobinamide phosphate + GDP + H+  (cytosol)
   Genes: k141_223_4

2. SAMU3
   S-Adenosyl-L-methionine + 7 H+ + Uroporphyrinogen III => S-Adenosyl-L-homocysteine + Precorrin-1  (cytosol)
   Genes: k141_291_281

3. ALMPC
   S-Adenosyl-L-methionine + Precorrin-1 => S-Adenosyl-L-homocysteine + Dihydrosirohydrochlorin + 8 H+  (cytosol)
   Genes: k141_291_281

Genes: k141_291_281, k141_223_4